One subsystem of Path2Models BMID000000141985, a genome-scale metabolic model of Actinobacillus pleuropneumoniae serotype 3 (strain JL03): 11 reactions and 7 genes.
The model assigns no subsystems; reactions are grouped by the KEGG pathway of their KEGG reaction, so a group may be only a fragment of its pathway. Arrows are two-way because the pipeline did not curate directions.

1. (S)-3-Hydroxybutanoyl-CoA hydro-lyase, EC 4.2.1.-, 4.2.1.116, 4.2.1.17, 4.2.1.55
   H2O + crotonoyl-CoA(4-) <=> (S)-3-hydroxybutanoyl-CoA(4-)  (intracellular)
   Genes: APJL_0900

2. (S)-3-Hydroxybutanoyl-CoA:NADP+ oxidoreductase, EC 1.1.1.157, 1.1.1.35
   H(+) + acetoacetyl-CoA(4-) + NADPH <=> (S)-3-hydroxybutanoyl-CoA(4-) + NADP(+)  (intracellular)
   Genes: APJL_0900

3. R05586, EC 2.3.1.-
   CoA + 3-oxopimeloyl-CoA(5-) <=> acetyl-CoA(4-) + glutaryl-CoA(5-)  (intracellular)
   Genes: APJL_0918

4. Succinyl-CoA:acetyl-CoA C-acyltransferase, EC 2.3.1.-, 2.3.1.16, 2.3.1.174
   CoA + 3-oxoadipyl-CoA(5-) <=> acetyl-CoA(4-) + succinyl-CoA(5-)  (intracellular)
   Genes: APJL_0899

5. acetaldehyde:NAD+ oxidoreductase (CoA-acetylating), EC 1.2.1.10
   H(+) + NADH(2-) + acetyl-CoA(4-) <=> CoA + acetaldehyde + NAD(+)  (intracellular)
   Genes: APJL_1029 or MetaCyc_GIX7_2111_MONOMER

6. 2-Hydroxymuconate semialdehyde:NAD+ 6-oxidoreductase, EC 1.2.1.-, 1.2.1.32, 1.2.1.85
   2-Hydroxymuconate semialdehyde + H2O + NAD(+) <=> H(+) + NADH(2-) + (3E)-2-oxohex-3-enedioate  (intracellular)
   Genes: MetaCyc_GIX7_2111_MONOMER

7. 4-Oxalocrotonate carboxy-lyase, EC 4.1.1.77
   H(+) + (3E)-2-oxohex-3-enedioate <=> CO(2) + 2-Hydroxy-2,4-pentadienoate  (intracellular)

8. 4-Carboxymuconolactone carboxy-lyase, EC 4.1.1.44
   H(+) + 2-(carboxylatomethyl)-5-oxo-2,5-dihydro-2-furoate(2-) <=> CO(2) + 5-oxo-4,5-dihydro-2-furylacetate  (intracellular)
   Genes: MetaCyc_GIX7_506_MONOMER or MetaCyc_GIX7_1303_MONOMER

9. 4-carboxymethylbut-3-en-4-olide enol-lactonohydrolase, EC 3.1.1.24
   H2O + 5-oxo-4,5-dihydro-2-furylacetate <=> H(+) + 3-oxoadipate  (intracellular)

10. 2-Carboxy-2,5-dihydro-5-oxofuran-2-acetate lyase (decyclizing), EC 5.5.1.2
   H(+) + 3-carboxy-cis,cis-muconate(3-) <=> 2-(carboxylatomethyl)-5-oxo-2,5-dihydro-2-furoate(2-)  (intracellular)

11. Protocatechuate:oxygen 3,4-oxidoreductase (decyclizing), EC 1.13.11.3
   2 H(+) + 3-carboxy-cis,cis-muconate(3-) <=> 3,4-dihydroxybenzoate + dioxygen  (intracellular)

Genes: APJL_0900, APJL_0918, APJL_0899, APJL_1029, MetaCyc_GIX7_2111_MONOMER, MetaCyc_GIX7_506_MONOMER, MetaCyc_GIX7_1303_MONOMER

Subsystem: Benzoate degradation